One subsystem of Path2Models BMID000000140558, a genome-scale metabolic model of Thermomicrobium roseum (strain ATCC 27502 / DSM 5159 / P-2): 15 reactions and 24 genes.
The model assigns no subsystems; reactions are grouped by the KEGG pathway of their KEGG reaction, so a group may be only a fragment of its pathway. Arrows are two-way because the pipeline did not curate directions.

- H(+) + D-fructofuranose 1,6-bisphosphate(4-) + ADP <=> ATP + beta-D-fructofuranose 6-phosphate(2-) in the intracellular. ATP:D-fructose-6-phosphate 1-phosphotransferase (EC 2.7.1.11), encoded by trd_0608 or trd_1096 or trd_0336 or MetaCyc_GI0S_604_MONOMER or MetaCyc_GI0S_1084_MONOMER.
- H2O + D-fructofuranose 1,6-bisphosphate(4-) <=> beta-D-fructofuranose 6-phosphate(2-) + phosphate in the intracellular. D-Fructose-1,6-bisphosphate 1-phosphohydrolase (EC 3.1.3.11), encoded by trd_0336 or trd_0608 or trd_1096 or MetaCyc_GI0S_334_MONOMER.
- H(+) + ADP + beta-D-fructofuranose 6-phosphate(2-) <=> beta-D-fructofuranose + ATP in the intracellular. ATP:D-fructose 6-phosphotransferase (EC 2.7.1.1, 2.7.1.4), encoded by trd_0072 or MetaCyc_GI0S_70_MONOMER.
- beta-D-fructofuranose 6-phosphate(2-) <=> D-mannopyranose 6-phosphate(2-) in the intracellular. D-mannose-6-phosphate aldose-ketose-isomerase (EC 5.3.1.8), encoded by trd_A0482 or MetaCyc_GI0S_2451_MONOMER.
- alpha-D-mannose 1-phosphate(2-) <=> D-mannopyranose 6-phosphate(2-) in the intracellular. D-mannose 6-phosphate 1,6-phosphomutase (EC 5.4.2.8), encoded by trd_1178 or MetaCyc_GI0S_1166_MONOMER.
- H(+) + D-fructofuranose 1,6-bisphosphate(4-) + phosphate <=> diphosphate(3-) + beta-D-fructofuranose 6-phosphate(2-) in the intracellular. diphosphate:D-fructose-6-phosphate 1-phosphotransferase (EC 2.7.1.90), encoded by trd_0336 or trd_0608 or trd_1096.
- H(+) + GTP + alpha-D-mannose 1-phosphate(2-) <=> diphosphate(3-) + GDP-alpha-D-mannose in the intracellular. GTP:alpha-D-mannose-1-phosphate guanylyltransferase (EC 2.7.7.13), encoded by trd_1602.
- H2O + GDP-4-dehydro-6-deoxy-alpha-D-mannose(2-) <=> GDP-alpha-D-mannose in the intracellular. GDP-mannose 4,6-hydro-lyase (GDP-4-dehydro-6-deoxy-D-mannose-forming) (EC 4.2.1.47), encoded by trd_A0915 or MetaCyc_GI0S_2883_MONOMER.
- H(+) + GDP-alpha-D-mannose + phosphate <=> H(+) + GDP(2-) + alpha-D-mannose 1-phosphate(2-) in the intracellular. GDP:D-mannose-1-phosphate guanylyltransferase (EC 2.7.7.22), encoded by trd_1602 or MetaCyc_GI0S_1588_MONOMER.
- H(+) + D-fructofuranose 1,6-bisphosphate(4-) + ADP <=> ATP + D-fructofuranose 1-phosphate(2-) in the intracellular. ATP:D-fructose-1-phosphate 6-phosphotransferase (EC 2.7.1.56), encoded by trd_A0402 or MetaCyc_GI0S_2370_MONOMER.
- D-glyceraldehyde + glycerone phosphate <=> D-fructofuranose 1-phosphate(2-) in the intracellular. D-Fructose 1-phosphate D-glyceraldehyde-3-phosphate-lyase (EC 4.1.2.13), encoded by MetaCyc_GI0S_2310_MONOMER or MetaCyc_GI0S_2885_MONOMER or MetaCyc_GI0S_195_MONOMER.
- D-fructofuranose 1,6-bisphosphate(4-) <=> D-glyceraldehyde 3-phosphate + glycerone phosphate in the intracellular. D-fructose-1,6-bisphosphate D-glyceraldehyde-3-phosphate-lyase (glycerone-phosphate-forming) (EC 4.1.2.13), encoded by MetaCyc_GI0S_2310_MONOMER or MetaCyc_GI0S_2885_MONOMER or MetaCyc_GI0S_195_MONOMER.
- glycerone phosphate <=> D-glyceraldehyde 3-phosphate in the intracellular. D-glyceraldehyde-3-phosphate aldose-ketose-isomerase (EC 5.3.1.1), encoded by trd_0780 or MetaCyc_GI0S_773_MONOMER.
- L-rhamnofuranose <=> L-rhamnopyranose in the intracellular. R02438, no gene assigned.
- H(+) + GDP-4-dehydro-6-deoxy-alpha-D-mannose(2-) + NADPH <=> GDP-6-deoxy-alpha-D-mannose + NADP(+) in the intracellular. GDP-6-deoxy-D-mannose:NADP+ 4-oxidoreductase (EC 1.1.1.187, 1.1.1.281), encoded by MetaCyc_GI0S_908_MONOMER.

Subsystem: Fructose and mannose metabolism